AGORA2 Escherichia coli KTE188: Citric acid cycle
Organism: Escherichia coli KTE188
26 reactions and 46 genes.

1. aconitase (half-reaction A, Citrate hydro-lyase) (ACONTa), EC 4.2.1.3
   Citrate ⇌ cis-Aconitate + H2O  (cytosol)
   Genes: A13M_RS21915 or (A13M_RS13270 and A13M_RS13270)
   MetaNetX MNXR443

2. aconitase (half-reaction B, Isocitrate hydro-lyase) (ACONTb), EC 4.2.1.3
   cis-Aconitate + H2O ⇌ Isocitrate  (cytosol)
   Genes: A13M_RS21915 or (A13M_RS13270 and A13M_RS13270)
   MetaNetX MNXR30609

3. isocitrate dehydrogenase NAD irreversible (ICDHxi)
   Isocitrate + NAD+ → 2-Oxoglutarate + CO2 + NADH  (cytosol)

4. 2-oxoglutarate dehydrogenase (r0163c), EC 1.2.4.2
   2-Oxoglutarate + H+ + Thiamine diphosphate → 3-Carboxy-1-hydroxypropyl-ThPP + CO2  (cytosol)
   Genes: 1181734.3.1037_11.peg or 1181734.3.1038_12.peg or 1181734.3.379_13.peg or 1181734.3.4936_11.peg or 1181734.3.4937_12.peg or 1181734.3.4938_13.peg
   MetaNetX MNXR70375

5. 3-Carboxy-1-hydroxypropyl-ThPP:lipoamide (3CARLPDH), EC 1.2.4.2
   3-Carboxy-1-hydroxypropyl-ThPP + lipoamide ⇌ S-Succinyldihydrolipoamide + Thiamine diphosphate  (cytosol)
   Genes: 1181734.3.1037_11.peg or 1181734.3.1038_12.peg or 1181734.3.379_13.peg or 1181734.3.4936_11.peg or 1181734.3.4937_12.peg or 1181734.3.4938_13.peg
   MetaNetX MNXR79613

6. Isocitrate Dehydrogenase (NADP) (ICDHy), EC 1.1.1.42
   Isocitrate + NADP+ → 2-Oxoglutarate + CO2 + NADPH  (cytosol)
   Genes: 1181734.3.1544_7.peg or 1181734.3.2365_7.peg

7. Isocitrate lyase (ICL), EC 4.1.3.1
   Isocitrate → glyoxylate + Succinate  (cytosol)
   Genes: 1181734.3.4878_41.peg
   MetaNetX MNXR31733

8. succinate dehydrogenase (SUCD1i)
   FAD + Succinate → FADH2 + Fumarate  (cytosol)

9. fumarate reductase (FRD2), EC 1.3.99.1
   Fumarate + Menaquinol 8 → Menaquinone 8 + Succinate  (cytosol)
   Genes: 1181734.3.19_26.peg or 1181734.3.20_24.peg
   MetaNetX MNXR26704

10. Malate dehydrogenase (menaquinone 8 as acceptor) (MDH3), EC 1.1.5.4
   L-malate + Menaquinone 8 → Menaquinol 8 + Oxaloacetate  (cytosol)
   Genes: 1181734.3.2713_40.peg
   MetaNetX MNXR26688

11. Malate Dehydrogenase (MDH), EC 1.1.1.299, 1.1.1.37
   L-malate + NAD+ ⇌ H+ + NADH + Oxaloacetate  (cytosol)
   Genes: 1181734.3.1109_38.peg or 1181734.3.3657_38.peg or 1181734.3.3884_38.peg or 1181734.3.4942_38.peg
   Rhea 21435; KEGG R00342; MetaNetX MNXR101439

12. ITP oxaloacetate carboxy lyase adding ITP phosphoenolpyruvate forming, irreversible (OAACLi)
   ITP(3-) + Oxaloacetate → CO2 + IDP(3-) + Phosphoenolpyruvate  (cytosol)
   Genes: A13M_RS03445

13. Oxaloacetate synthase, reversible (OAASr), EC 2.3.3.1, 2.3.3.3, 4.1.3.7
   Citrate + CoA + H+ ⇌ Acetyl-CoA + H2O + Oxaloacetate  (cytosol)
   Genes: 1181734.3.1031.peg
   MetaNetX MNXR1298

14. phosphoenolpyruvate carboxykinase (PPCK), EC 4.1.1.49
   ATP + Oxaloacetate → ADP + CO2 + Phosphoenolpyruvate  (cytosol)
   Genes: A13M_RS04670

15. succinate dehydrogenase (irreversible) (menaquinone8) (SUCDimq)
   Menaquinone 8 + Succinate → Fumarate + Menaquinol 8  (cytosol)
   Genes: 1181734.3.1033_29.peg or 1181734.3.1034_33.peg

16. fumarate reductase (FRD3), EC 1.3.99.1
   2-Demethylmenaquinol 8 + Fumarate → 2-Demethylmenaquinone 8 + Succinate  (cytosol)
   Genes: 1181734.3.19_26.peg or 1181734.3.20_24.peg
   MetaNetX MNXR69006

17. succinate dehydrogenase (irreversible) (SUCDi), EC 1.3.5.2
   Ubiquinone-8 + Succinate → Fumarate + Ubiquinol-8  (cytosol)
   Genes: 1181734.3.1033_29.peg or 1181734.3.1034_33.peg
   MetaNetX MNXR69008

18. fumarate reductase (FRD7), EC 1.3.99.1
   Fumarate + Ubiquinol-8 → Ubiquinone-8 + Succinate  (cytosol)

19. succinyl-CoA synthetase (ADP-forming) (SUCOAS), EC 6.2.1.5
   ATP + CoA + Succinate ⇌ ADP + phosphate + Succinyl-CoA  (cytosol)
   Genes: 1181734.3.1039_21.peg or 1181734.3.1040_20.peg or 1181734.3.4939_21.peg or 1181734.3.4940_20.peg
   MetaNetX MNXR4958

20. succinyl-CoA:enzyme N6-(dihydrolipoyl)lysine S-succinyltransferase, irreversible (r0556ci)
   dihydrolipoamide + Succinyl-CoA → S-Succinyldihydrolipoamide + CoA  (cytosol)
   Genes: 1181734.3.1037_11.peg or 1181734.3.1038_12.peg or 1181734.3.379_13.peg or 1181734.3.4936_11.peg or 1181734.3.4937_12.peg or 1181734.3.4938_13.peg

21. Fumarase (FUM), EC 4.2.1.2
   Fumarate + H2O ⇌ L-malate  (cytosol)
   Genes: 1181734.3.1973_34.peg or 1181734.3.1974_36.peg or 1181734.3.5_36.peg or 1181734.3.5027_34.peg
   Rhea 12463; KEGG R01082; MetaNetX MNXR99705

22. (S)-Malate:FAD oxidoreductase, irreversible (MALFADOi)
   FAD + L-malate → FADH2 + Oxaloacetate  (cytosol)
   Genes: A13M_RS10990 or WP_000758067.1

23. Malate dehydrogenase (ubiquinone 8 as acceptor) (MDH2), EC 1.1.5.4
   L-malate + Ubiquinone-8 → Oxaloacetate + Ubiquinol-8  (cytosol)
   Genes: 1181734.3.2713_40.peg
   MetaNetX MNXR69427

24. malic enzyme (NAD) (ME1), EC 1.1.1.38
   L-malate + NAD+ → CO2 + NADH + Pyruvate  (cytosol)
   Genes: A13M_RS13990 or WP_000433460.1
   MetaNetX MNXR3470

25. Citrate Lyase (CITL), EC 4.1.3.6
   Citrate → Acetate + Oxaloacetate  (cytosol)
   Genes: A13M_RS19330 or A13M_RS19335 or A13M_RS19325
   Rhea 10763; KEGG R00362; MetaNetX MNXR96731

26. succinate dehyrdogenase (SUCD4), EC 1.3.99.1
   FADH2 + Ubiquinone-8 ⇌ FAD + Ubiquinol-8  (cytosol)
   Genes: ((A13M_RS18880 or A13M_RS23595) and (A13M_RS23345 or A13M_RS18885 or WP_000775540.1 or A13M_RS23590)) or A13M_RS18895 or A13M_RS18890
   MetaNetX MNXR84240